Propanoate metabolism in Acidaminococcus sp D21
Subsystem of AGORA2 Acidaminococcus sp D21, a genome-scale metabolic model of Acidaminococcus sp D21, version 2.01. It holds 3 reactions and 3 genes.

- 2-Oxobutanoate + CoA → Formate + Propanoyl-CoA in the cytosol. 2-Oxobutanoate formate lyase (EC 2.3.1.54), encoded by 563191.3.peg.89. MetaNetX MNXR3938.
- phosphate + Propanoyl-CoA → CoA + Propanoyl phosphate in the cytosol. Phosphate acetyltransferase (EC 2.3.1.8), encoded by 563191.3.peg.107. MetaNetX MNXR4501.
- ADP + Propanoyl phosphate ⇌ ATP + Propionate in the cytosol. Propionate kinase (EC 2.7.2.1), encoded by 563191.3.peg.1372. MetaNetX MNXR4375.